Nitrogen metabolism in Campylobacter showae
Subsystem of 204.182 (emmamglass/ProbioticsAndWomensHealth), a genome-scale metabolic model of Campylobacter showae. It holds 6 reactions and 10 genes.
The model file names no subsystems; reactions are grouped by the subsystem or pathway that their identifiers have in BiGG, VMH, KEGG or MetaCyc, so a group may be only a fragment of its pathway.
Gene identifiers with a prefix, such as crx:CRECT_2111, appear to be sequence matches in KEGG and can belong to other species.

1. ATP:carbamate phosphotransferase (rxn01016_c), EC 2.7.2.2
   Carbamate + ATP ⇌ ADP + Carbamoylphosphate  (cytosol)
   Genes: crx:CRECT_2111 or crx:CRECT_0362 or haxi:HAALTHF_04080n

2. reduced ferredoxin:dinitrogen oxidoreductase (ATP-hydrolysing) (rxn06874_c), EC 1.18.6.1
   N2 + 16 H2O + 16 ATP + 8 Reducedferredoxin ⇌ H2 + 16 ADP + 16 Phosphate + 2 NH3 + 6 H+ + 8 Oxidizedferredoxin  (cytosol)
   Genes: mae:Maeo_0506

3. Hydroxylamine Reductase (Nadh) (rxn27936_c), EC 1.7.1.10, 1.7.99.1
   Hydroxylamine + NADH + 2 H+ → H2O + NAD + NH3  (cytosol)
   Genes: cgra:CGRAC_2061

4. ammonia:ferricytochrome-c oxidoreductase (rxn03978_c), EC 1.7.2.2
   2 H2O + NH3 + 6 Cytochrome c3+ ⇌ Nitrite + 7 H+ + 6 Cytochrome c2+  (cytosol)
   Genes: pgb:H744_1c1099 or crx:CRECT_2101 or crx:CRECT_2102

5. ethylnitronate:oxygen 2-oxidoreductase (nitrite-forming) (rxn14250_c), EC 1.13.12.16
   Ethylnitronate + O2 + H+ + FMNH2 ⇌ Acetaldehyde + H2O + FMN + Nitrite  (cytosol)
   Genes: crx:CRECT_1598

6. Nitrile aminohydrolase (rxn00388_c), EC 3.5.5.1, 3.5.5.2, 3.5.5.5
   R-CN + 2 H2O ⇌ NH3 + Carboxylic acid  (cytosol)
   Genes: ccv:CCV52592_0982

Genes: crx:CRECT_2111, crx:CRECT_0362, haxi:HAALTHF_04080n, mae:Maeo_0506, cgra:CGRAC_2061, pgb:H744_1c1099, crx:CRECT_2101, crx:CRECT_2102, crx:CRECT_1598, ccv:CCV52592_0982